EMBL GEMs Mycobacterium tuberculosis H37Rv: Aromatic Compounds Degradation, B Ketoadipate pathway
Organism: Mycobacterium tuberculosis H37Rv
5 reactions and 1 gene.
The model file names no subsystems; reactions are grouped by the subsystem or pathway that their identifiers have in BiGG, VMH, KEGG or MetaCyc, so a group may be only a fragment of its pathway.

1. Dehydroshikimate dehydratase (DHSKDH), EC 4.2.1.118
   3-Dehydroshikimate -> H2O + 3,4-Dihydroxybenzoate  (cytosol)

2. Protocatechuate 3 4 dioxygenase (PCADYOX), EC 1.13.11.3
   O2 + 3,4-Dihydroxybenzoate -> 2 H+ + Cis,cis-Butadiene-1,2,4-tricarboxylate  (cytosol)

3. MUCCY kt (MUCCY_kt), EC 5.5.1.2
   H+ + Cis,cis-Butadiene-1,2,4-tricarboxylate -> 4-Carboxymuconolactone  (cytosol)

4. 3-oxoadipate enol-lactone hydrolase (OXOAEL), EC 3.1.1.24
   H2O + 5-Oxo-4,5-dihydrofuran-2-acetate -> H+ + 3-Oxoadipate  (cytosol)
   Genes: lipG [NP_215160_1]

5. 3-oxoadipate CoA-transferase (3OADPCOAT), EC 2.8.3.6
   Succinyl-CoA + 3-Oxoadipate -> 3-Oxoadipyl-CoA + Succinate  (cytosol)